Fructose and mannose metabolism in Ligilactobacillus salivarius
Subsystem of Lactobacillus salivarius strain JCM 1040 (Tjmoutinho/Lactobacillus), a genome-scale metabolic model of Ligilactobacillus salivarius. It holds 7 reactions and 10 genes.
The model file names no subsystems; reactions are grouped by the subsystem or pathway that their identifiers have in BiGG, VMH, KEGG or MetaCyc, so a group may be only a fragment of its pathway.

1. ATP:6-deoxy-L-galactose 1-phosphotransferase, EC 2.7.1.52
   ATP + L-Fucose <-> ADP + H+ + L-Fucose 1-phosphate  (cytosol)
   Genes: 1624__SBML_DOT7SBML_DOT__peg_._1072

2. ATP:D-fructose 1-phosphotransferase, EC 2.7.1.3
   ATP + D-Fructose <-> ADP + H+ + D-fructose-1-phosphate  (cytosol)
   Genes: 1624__SBML_DOT7SBML_DOT__peg_._585

3. ATP:D-fructose-1-phosphate 6-phosphotransferase, EC 2.7.1.56
   ATP + D-fructose-1-phosphate <-> ADP + H+ + D-fructose-1,6-bisphosphate  (cytosol)
   Genes: 1624__SBML_DOT7SBML_DOT__peg_._1072 or 1624__SBML_DOT7SBML_DOT__peg_._1354

4. D-Fructose 1-phosphate D-glyceraldehyde-3-phosphate-lyase, EC 4.1.2.13
   D-fructose-1-phosphate <-> Glycerone-phosphate + D-Glyceraldehyde  (cytosol)
   Genes: 1624__SBML_DOT7SBML_DOT__peg_._1380

5. L-Rhamnulose-1-phosphate lactaldehyde-lyase, EC 4.1.2.19
   L-Rhamnulose 1-phosphate <-> Glycerone-phosphate + L-Lactaldehyde  (cytosol)
   Genes: 1624__SBML_DOT7SBML_DOT__peg_._873 or (1624__SBML_DOT7SBML_DOT__peg_._1125 or 1624__SBML_DOT7SBML_DOT__peg_._1126 or 1624__SBML_DOT7SBML_DOT__peg_._525)

6. ATP:D-glyceraldehyde 3-phosphotransferase, EC 2.7.1.28
   ATP + D-Glyceraldehyde <-> ADP + H+ + Glyceraldehyde3-phosphate  (cytosol)
   Genes: 1624__SBML_DOT7SBML_DOT__peg_._729

7. D-Mannose 6-phosphate 1,6-phosphomutase, EC 5.4.2.8
   D-mannose-6-phosphate <-> D-Mannose1-phosphate  (cytosol)
   Genes: 1624__SBML_DOT7SBML_DOT__peg_._228

Genes: 1624__SBML_DOT7SBML_DOT__peg_._729, 1624__SBML_DOT7SBML_DOT__peg_._1072, 1624__SBML_DOT7SBML_DOT__peg_._1354, 1624__SBML_DOT7SBML_DOT__peg_._585, 1624__SBML_DOT7SBML_DOT__peg_._1380, 1624__SBML_DOT7SBML_DOT__peg_._873, 1624__SBML_DOT7SBML_DOT__peg_._1125, 1624__SBML_DOT7SBML_DOT__peg_._1126, 1624__SBML_DOT7SBML_DOT__peg_._525, 1624__SBML_DOT7SBML_DOT__peg_._228